A KEGG organism pathway
Organism: Streptomyces sp. CNQ-509 (Prokaryotes > Bacteria > Actinomycetota > Streptomyces)
Projected from a reference pathway through KEGG orthologs, so not all of it need apply to this organism.

Reaction sequence 1:
(1) L-Ornithine <=> L-Glutamate 5-semialdehyde. L-Ornithine + 2-Oxoglutarate <=> L-Glutamate 5-semialdehyde + L-Glutamate (R00667, EC 2.6.1.13). Catalysed by ornithine--oxo-acid transaminase: rocD (AA958_21855), AA958_32235.
(2) L-Glutamate 5-semialdehyde <=> (S)-1-Pyrroline-5-carboxylate. L-Glutamate 5-semialdehyde <=> (S)-1-Pyrroline-5-carboxylate + H2O (R03314). Non-enzymatic.
(3) (S)-1-Pyrroline-5-carboxylate <=> L-Proline. L-Proline + NAD+ <=> (S)-1-Pyrroline-5-carboxylate + NADH + H+ (R01248, EC 1.5.1.2). Catalysed by pyrroline-5-carboxylate reductase: AA958_17925. Alternatively: L-Proline + NADP+ <=> (S)-1-Pyrroline-5-carboxylate + NADPH + H+ (R01251, EC 1.5.1.2). Catalysed by pyrroline-5-carboxylate reductase: AA958_17925.
(4) L-Proline => (S)-1-Pyrroline-5-carboxylate. L-Proline + Quinone <=> (S)-1-Pyrroline-5-carboxylate + Hydroquinone (R01253, EC 1.5.5.2). Catalysed by proline dehydrogenase: AA958_25590.

Reaction sequence 2:
(1) L-Glutamate => L-Glutamyl 5-phosphate. ATP + L-Glutamate <=> ADP + L-Glutamyl 5-phosphate (R00239, EC 2.7.2.11). Catalysed by glutamate 5-kinase: AA958_09515.
(2) L-Glutamyl 5-phosphate => L-Glutamate 5-semialdehyde. L-Glutamate 5-semialdehyde + Orthophosphate + NADP+ <=> L-Glutamyl 5-phosphate + NADPH + H+ (R03313, EC 1.2.1.41). Catalysed by glutamate-5-semialdehyde dehydrogenase: AA958_09505.
(3) L-Glutamate 5-semialdehyde <=> (S)-1-Pyrroline-5-carboxylate. L-Glutamate 5-semialdehyde <=> (S)-1-Pyrroline-5-carboxylate + H2O (R03314). Non-enzymatic.
(4) (S)-1-Pyrroline-5-carboxylate <=> L-Proline. Reaction R01251 (AA958_17925), as in step 3 of reaction sequence 1.

Reaction sequence 3:
(1) L-Arginine => L-Ornithine. L-Arginine + 2 H2O <=> L-Ornithine + CO2 + 2 Ammonia (R13308, EC 3.5.3.27). Catalysed by arginine dihydrolase: AA958_07380.
(2) L-Ornithine => Putrescine. L-Ornithine <=> Putrescine + CO2 (R00670, EC 4.1.1.17). Catalysed by ornithine decarboxylase: AA958_31195.

Reaction sequence 4 (genes listed for only part of it):
(1) L-Arginine => Agmatine. L-Arginine <=> Agmatine + CO2 (R00566, EC 4.1.1.19). Catalysed by arginine decarboxylase: AA958_32835.
(2) Agmatine => Putrescine. Reaction R01157. No gene is listed for this step.
(3) New starting compound: S-Adenosyl-L-methionine => S-Adenosylmethioninamine. Reaction R00178. No gene is listed for this step.
(4) S-Adenosylmethioninamine + Putrescine => Spermidine. S-Adenosylmethioninamine + Putrescine <=> 5'-Methylthioadenosine + Spermidine (R01920, EC 2.5.1.16). Catalysed by spermidine synthase: AA958_17695.

Reaction sequence 5 (genes listed for only part of it):
(1) Putrescine => N-Acetylputrescine. Reaction R01156. No gene is listed for this step.
(2) N-Acetylputrescine => N4-Acetylaminobutanal. N-Acetylputrescine + H2O + Oxygen <=> N4-Acetylaminobutanal + Ammonia + Hydrogen peroxide (R04025, EC 1.4.3.4). Catalysed by monoamine oxidase: AA958_08685.
(3) N4-Acetylaminobutanal => 4-Acetamidobutanoate. N4-Acetylaminobutanal + NAD+ + H2O <=> 4-Acetamidobutanoate + NADH + H+ (R05050, EC 1.2.1.3). Catalysed by aldehyde dehydrogenase (NAD+): AA958_04595, AA958_13815, AA958_22140.
(4) 4-Acetamidobutanoate => 4-Aminobutanoate. Reaction R01987. No gene is listed for this step.

Further reactions:
- L-Glutamate 5-semialdehyde => L-Glutamate. L-Glutamate 5-semialdehyde + NADP+ + H2O <=> L-Glutamate + NADPH + H+ (R13148, EC 1.2.1.88). Catalysed by 1-pyrroline-5-carboxylate dehydrogenase: AA958_25595.
- 4-Guanidinobutanamide => 4-Guanidinobutanoate. 4-Guanidinobutanamide + H2O <=> 4-Guanidinobutanoate + Ammonia (R03180, EC 3.5.1.4). Catalysed by amidase: AA958_04570.
- 4-Aminobutyraldehyde => 4-Aminobutanoate. 4-Aminobutyraldehyde + NADP+ + H2O <=> 4-Aminobutanoate + NADPH + H+ (R01986, EC 1.2.1.3). Catalysed by aldehyde dehydrogenase (NAD+): AA958_04595, AA958_13815, AA958_22140.
- 4-Aminobutyraldehyde => 4-Aminobutanoate. 4-Aminobutyraldehyde + NAD+ + H2O <=> 4-Aminobutanoate + NADH + H+ (R02549, EC 1.2.1.3). Catalysed by aldehyde dehydrogenase (NAD+): AA958_04595, AA958_13815, AA958_22140.
- Creatinine <=> Creatine. Creatinine + H2O <=> Creatine (R01884, EC 3.5.2.10). Catalysed by creatinine amidohydrolase: AA958_17035.
- Creatinine => N-Methylhydantoin. Creatinine + H2O <=> N-Methylhydantoin + Ammonia (R02922, EC 3.5.4.21). Catalysed by cytosine/creatinine deaminase: AA958_20835.
- L-Glutamate 5-semialdehyde => L-Glutamate. L-Glutamate 5-semialdehyde + NAD+ + H2O <=> L-Glutamate + NADH + H+ (R00245, EC 1.2.1.88). Catalysed by 1-pyrroline-5-carboxylate dehydrogenase: AA958_25595.
- (S)-1-Pyrroline-5-carboxylate => L-Glutamate. (S)-1-Pyrroline-5-carboxylate + NAD+ + 2 H2O <=> L-Glutamate + NADH + H+ (R00707, EC 1.2.1.88). Catalysed by 1-pyrroline-5-carboxylate dehydrogenase: AA958_25595.
- L-1-Pyrroline-3-hydroxy-5-carboxylate => Hydroxyproline. Hydroxyproline + NAD+ <=> L-1-Pyrroline-3-hydroxy-5-carboxylate + NADH + H+ (R03291, EC 1.5.1.2). Catalysed by pyrroline-5-carboxylate reductase: AA958_17925.
- L-1-Pyrroline-3-hydroxy-5-carboxylate => Hydroxyproline. Hydroxyproline + NADP+ <=> L-1-Pyrroline-3-hydroxy-5-carboxylate + NADPH + H+ (R03293, EC 1.5.1.2). Catalysed by pyrroline-5-carboxylate reductase: AA958_17925.
- L-4-Hydroxyglutamate semialdehyde => L-erythro-4-Hydroxyglutamate. L-erythro-4-Hydroxyglutamate + NADH + H+ <=> L-4-Hydroxyglutamate semialdehyde + NAD+ + H2O (R05051, EC 1.2.1.88). Catalysed by 1-pyrroline-5-carboxylate dehydrogenase: AA958_25595.
- L-erythro-4-Hydroxyglutamate => (4R)-4-Hydroxy-2-oxoglutarate. L-erythro-4-Hydroxyglutamate + 2-Oxoglutarate <=> (4R)-4-Hydroxy-2-oxoglutarate + L-Glutamate (R05052, EC 2.6.1.1). Catalysed by aspartate aminotransferase: AA958_21005.
- L-1-Pyrroline-3-hydroxy-5-carboxylate => L-erythro-4-Hydroxyglutamate. L-1-Pyrroline-3-hydroxy-5-carboxylate + NAD+ + 2 H2O <=> L-erythro-4-Hydroxyglutamate + NADH + H+ (R04444, EC 1.2.1.88). Catalysed by 1-pyrroline-5-carboxylate dehydrogenase: AA958_25595.
- L-1-Pyrroline-3-hydroxy-5-carboxylate => L-erythro-4-Hydroxyglutamate. L-1-Pyrroline-3-hydroxy-5-carboxylate + NADP+ + 2 H2O <=> L-erythro-4-Hydroxyglutamate + NADPH + H+ (R04445, EC 1.2.1.88). Catalysed by 1-pyrroline-5-carboxylate dehydrogenase: AA958_25595.
- L-Proline <=> D-Proline (R01255, EC 5.1.1.4). Catalysed by proline racemase: AA958_27440.
- D-Proline => 1-Pyrroline-2-carboxylate. D-Proline + Oxygen <=> 1-Pyrroline-2-carboxylate + Hydrogen peroxide (R02894, EC 1.4.3.3). Catalysed by D-amino-acid oxidase: AA958_32085.

Other genes on the map:
- AA958_10305: agmatinase [K25365; EC 3.5.3.7, 3.5.3.10]

Compounds on the reference map, across all species:
Peptide; S-Adenosyl-L-methionine; Pyruvate; L-Glutamate; Glyoxylate; L-Arginine; L-Ornithine; Urea; Putrescine; L-Proline; Agmatine; Sarcosine; p-Coumaroyl-CoA; Creatine; Spermidine; 4-Aminobutanoate; Feruloyl-CoA; 5-Aminopentanoate; N-Carbamoylputrescine; L-Aspartate 4-semialdehyde; Nitric oxide; 4-Aminobutyraldehyde; Guanidinoacetate; Spermine; D-Proline; Creatinine; Homocarnosine; 1,3-Diaminopropane; 4-Guanidinobutanoate; N-Carbamoylsarcosine; 5-Amino-2-oxopentanoic acid; S-Adenosylmethioninamine; Hydroxyproline; L-Glutamate 5-semialdehyde; N-Acetyl-L-glutamate 5-semialdehyde; Nopaline; Phosphocreatine; N-Methylhydantoin; 4-Guanidinobutanal; N-Acetylputrescine; 4-Acetamidobutanoate; 4-Guanidinobutanamide; Phosphoguanidinoacetate; L-Glutamyl 5-phosphate; N2-Succinyl-L-arginine; Norspermidine; N2-Succinyl-L-ornithine; 1-Pyrroline-2-carboxylate; 5-Guanidino-2-oxopentanoate; (S)-1-Pyrroline-5-carboxylate; Octopine; L-1-Pyrroline-3-hydroxy-5-carboxylate; trans-3-Hydroxy-L-proline; N-Succinyl-L-glutamate; N-Succinyl-L-glutamate 5-semialdehyde; N(omega)-Hydroxyarginine; N4-Acetylaminobutanal; L-4-Hydroxyglutamate semialdehyde; L-Arginine phosphate; (4R)-4-Hydroxy-2-oxoglutarate; L-erythro-4-Hydroxyglutamate; Feruloylputrescine; gamma-L-Glutamylputrescine; gamma-Glutamyl-gamma-aminobutyraldehyde; 4-(L-gamma-Glutamylamino)butanoate; Carboxyspermidine; Carboxynorspermidine; p-Coumaroylputrescine; cis-3-Hydroxy-L-proline; N1-(3-Aminopropyl)agmatine; N1-[(S)-3-amino-3-carboxypropyl]agmatine

This pathway is Arginine and proline metabolism - Streptomyces sp. CNQ-509.
KEGG pathway strc00330
Class: Metabolism > Amino acid metabolism

Modules complete in this genome:
- Polyamine biosynthesis, arginine => ornithine => putrescine (M00134)
- Proline biosynthesis, glutamate => proline (M00015)
- Proline degradation, proline => glutamate (M00970)
- Proline metabolism (M00972)

Related pathways:
- Citrate cycle (TCA cycle); Arginine biosynthesis; Alanine, aspartate and glutamate metabolism; Glycine, serine and threonine metabolism; Cysteine and methionine metabolism; Lysine degradation; beta-Alanine metabolism; D-Amino acid metabolism; Glutathione metabolism; Glyoxylate and dicarboxylate metabolism; Butanoate metabolism; Pantothenate and CoA biosynthesis
